Drug metabolism - cytochrome P450 in Lactiplantibacillus plantarum
Subsystem of Lactobacillus plantarum strain P26 (Tjmoutinho/Lactobacillus), a genome-scale metabolic model of Lactiplantibacillus plantarum. It holds 3 reactions and 5 genes.
The model file names no subsystems; reactions are grouped by the subsystem or pathway that their identifiers have in BiGG, VMH, KEGG or MetaCyc, so a group may be only a fragment of its pathway.

1. 4-hydroxy-5-phenyltetrahydro-1,3-oxazin-2-one:NAD+ oxidoreductase, EC 1.1.1.1
   NAD + 4-Hydroxy-5-phenyltetrahydro-1,3-oxazin-2-one ⇌ NADH + H+ + 5-Phenyl-1,3-oxazinane-2,4-dione  (cytosol)
   Genes: 1590_._330_._peg_._1907 or 1590_._330_._peg_._2521 or 1590_._330_._peg_._2535 or 1590_._330_._peg_._267 or 1590_._330_._peg_._463

2. alcophosphamide:NAD+ oxidoreductase, EC 1.1.1.1
   NADH + H+ + Aldophosphamide ⇌ NAD + Alcophosphamide  (cytosol)
   Genes: 1590_._330_._peg_._1907 or 1590_._330_._peg_._2521 or 1590_._330_._peg_._2535 or 1590_._330_._peg_._267 or 1590_._330_._peg_._463

3. 2-phenyl-1,3-propanediol monocarbamate:NAD+ oxidoreductase, EC 1.1.1.1
   NAD + 2-Phenyl-1,3-propanediol monocarbamate ⇌ NADH + H+ + 3-Carbamoyl-2-phenylpropionaldehyde  (cytosol)
   Genes: 1590_._330_._peg_._1907 or 1590_._330_._peg_._2521 or 1590_._330_._peg_._2535 or 1590_._330_._peg_._267 or 1590_._330_._peg_._463